One subsystem of KBase model GCF_001008165.2, a genome-scale metabolic model of Croceibacterium atlanticum: 3 reactions and 2 genes.
The model file names no subsystems; reactions are grouped by the subsystem or pathway that their identifiers have in BiGG, VMH, KEGG or MetaCyc, so a group may be only a fragment of its pathway.

1. Na+/Proline-L symporter
   L-Proline [extracellular space] + Na+ [extracellular space] ⇌ L-Proline [cytosol] + Na+ [cytosol]
   Genes: WYH_RS00790

2. L-lactate reversible transport via proton symport
   H+ [extracellular space] + L-Lactate [extracellular space] ⇌ H+ [cytosol] + L-Lactate [cytosol]
   Genes: WYH_RS12420

3. calcium transport in/out via proton antiporter, EC 2.A.19.-.-
   Ca2+ [extracellular space] + H+ [cytosol] → Ca2+ [cytosol] + H+ [extracellular space]

Genes: WYH_RS00790, WYH_RS12420

Subsystem: Transport, extracellular